iCN718 strain model 470.1295: Methionine metabolism
Organism: Acinetobacter baumannii strain 470.1295
11 reactions and 11 genes.

1. Cystathionine b-lyase (CYSTL), EC 4.4.1.8
   L-Cystathionine + H2O => L-Homocysteine + Ammonium + Pyruvate  (cytosol)
   Genes: ABAYE0405

2. Methionine synthase (METS), EC 2.1.1.13
   5-Methyltetrahydrofolate + L-Homocysteine <=> H+ + L-Methionine + 5,6,7,8-Tetrahydrofolate  (cytosol)
   Genes: ABAYE2822

3. Methionyl-tRNA synthetase (METTRS), EC 6.1.1.10
   ATP C10H12N5O13P3 + L-Methionine + TRNA(Met) => AMP C10H12N5O7P + L-Methionyl-tRNA (Met) + Diphosphate  (cytosol)
   Genes: metG

4. Methionyl-tRNA formyltransferase (FMETTRS), EC 2.1.2.9
   10-Formyltetrahydrofolate + L-Methionyl-tRNA (Met) => N-Formylmethionyl-tRNA + H+ + 5,6,7,8-Tetrahydrofolate  (cytosol)
   Genes: ABAYE0022

5. Methionine adenosyltransferase (METAT), EC 2.5.1.6
   ATP C10H12N5O13P3 + H2O + L-Methionine => S-Adenosyl-L-methionine + Phosphate + Diphosphate  (cytosol)
   Genes: ABAYE2118

6. MS_1
   H+ + L-Homocysteine + 5 Methyltetrahydropteroyltri L glutamate C25H36N8O12 <=> Tetrahydropteroyltri L glutamate C24H34N8O12 + L-Methionine  (cytosol)
   Genes: glyA

7. O succinylhomoserine lyase  H2S (SHSL2), EC 2.5.1.-, 2.5.1.48
   Hydrogen sulfide + O-Succinyl-L-homoserine <=> L-Homocysteine + Succinate  (cytosol)
   Genes: ABAYE1970

8. O-aceytlhomoserine thiol lyase (AHSERL2_1)
   O Acetyl L homoserine C6H11NO4 + Hydrogen sulfide <=> Acetate + L-Homocysteine  (cytosol)
   Genes: ABAYE0264

9. HCYSS2
   O Acetyl L homoserine C6H11NO4 + Reduced thioredoxin + Thiosulfate <=> Acetate + H+ + L-Homocysteine + Sulfite + Oxidized thioredoxin  (cytosol)
   Genes: ABAYE0264

10. S-adenosylhomocysteine nucleosidase (AHCYSNS), EC 3.2.2.9
   S-Adenosyl-L-homocysteine + H2O <=> Adenine + S-Ribosyl-L-homocysteine  (cytosol)
   Genes: ABAYE3028 or ABAYE3846

11. Homoserine O trans acetylase (HSERTA), EC 2.3.1.31
   Acetyl-CoA + L-Homoserine <=> O Acetyl L homoserine C6H11NO4 + CoA  (cytosol)
   Genes: ABAYE3293